# Metabolic pathways - Alkalitalea saponilacus (part 4 of 6)
KEGG pathway asx01100
Organism: Alkalitalea saponilacus (Prokaryotes > Bacteria > Bacteroidota > Alkalitalea)
Derived from the reference map by orthology, which does not show that the pathway is active here.
Only part of this genome's gene assignments is listed here.

Arginine biosynthesis, glutamate => acetylcitrulline => arginine (module M00845, partly present)
Step 6: N-Acetyl-L-citrulline <=> L-Citrulline. N-Acetyl-L-citrulline + H2O <=> Acetate + L-Citrulline (R09107, EC 3.5.1.16). Catalysed by acetylornithine deacetylase: CDL62_05575.
Step 7: L-Citrulline + L-Aspartate <=> N-(L-Arginino)succinate. Reaction R01954 (CDL62_05620), as in step 2 of module M00844.
Step 8: N-(L-Arginino)succinate <=> L-Arginine + Fumarate. Reaction R01086 (argH), as in step 3 of module M00844.

Shikimate pathway, phosphoenolpyruvate + erythrose-4P => chorismate (module M00022, partly present)
Step 1: Phosphoenolpyruvate + D-Erythrose 4-phosphate <=> 2-Dehydro-3-deoxy-D-arabino-heptonate 7-phosphate. Reaction R01826.
Step 2: 2-Dehydro-3-deoxy-D-arabino-heptonate 7-phosphate <=> 3-Dehydroquinate. 2-Dehydro-3-deoxy-D-arabino-heptonate 7-phosphate <=> 3-Dehydroquinate + Orthophosphate (R03083, EC 4.2.3.4). Catalysed by 3-dehydroquinate synthase: aroB (CDL62_10665).
Step 3: 3-Dehydroquinate <=> 3-Dehydroshikimate. 3-Dehydroquinate <=> 3-Dehydroshikimate + H2O (R03084, EC 4.2.1.10). Catalysed by 3-dehydroquinate dehydratase II: aroQ (CDL62_17535).
Step 4: 3-Dehydroshikimate <=> Shikimate. Reaction R02413.
Step 5: Shikimate <=> Shikimate 3-phosphate. ATP + Shikimate <=> ADP + Shikimate 3-phosphate (R02412, EC 2.7.1.71). Catalysed by shikimate kinase: CDL62_06445.
Step 6: Shikimate 3-phosphate <=> 5-O-(1-Carboxyvinyl)-3-phosphoshikimate. Phosphoenolpyruvate + Shikimate 3-phosphate <=> Orthophosphate + 5-O-(1-Carboxyvinyl)-3-phosphoshikimate (R03460, EC 2.5.1.19). Catalysed by 3-phosphoshikimate 1-carboxyvinyltransferase: CDL62_10660.
Step 7: 5-O-(1-Carboxyvinyl)-3-phosphoshikimate <=> Chorismate. 5-O-(1-Carboxyvinyl)-3-phosphoshikimate <=> Chorismate + Orthophosphate (R01714, EC 4.2.3.5). Catalysed by chorismate synthase: CDL62_18035.

Pyrimidine deoxyribonucleotide biosynthesis, UDP => dTTP (module M00938, partly present)
Step 1: UDP <=> dUDP. Reaction R02018 (CDL62_09785), as in step 7 of module M00053.
Step 2: dUDP <=> dUTP. Reaction R02331 (CDL62_16395), as in step 8 of module M00053.
Step 3: dUTP <=> dUMP. dUTP + H2O <=> dUMP + Diphosphate (R02100, EC 3.6.1.23). Catalysed by dUTP diphosphatase: CDL62_07855.
Step 4: dUMP <=> dTMP. dUMP + 5,10-Methylenetetrahydrofolate <=> Dihydrofolate + dTMP (R02101, EC 2.1.1.45). Catalysed by thymidylate synthase: CDL62_06970.
Step 5: dTMP <=> dTDP. Reaction R02094.
Step 6: dTDP <=> dTTP. ATP + dTDP <=> ADP + dTTP (R02093, EC 2.7.4.6). Catalysed by nucleoside-diphosphate kinase: CDL62_16395.

Methylcitrate cycle (module M00982, partly present)
Step 1: Oxaloacetate + Propanoyl-CoA <=> 2-Methylcitrate. 2-Methylcitrate + CoA <=> Propanoyl-CoA + Oxaloacetate + H2O (R00931, EC 2.3.3.5). Catalysed by 2-methylcitrate synthase: CDL62_05565.
Step 2: 2-Methylcitrate <=> 2-Methyl-trans-aconitate. Reaction R11263.
Step 3: 2-Methyl-trans-aconitate <=> (Z)-But-2-ene-1,2,3-tricarboxylate. Reaction R11264.
Step 4: (Z)-But-2-ene-1,2,3-tricarboxylate <=> (2S,3R)-3-Hydroxybutane-1,2,3-tricarboxylate. (2S,3R)-3-Hydroxybutane-1,2,3-tricarboxylate <=> (Z)-But-2-ene-1,2,3-tricarboxylate + H2O (R04425, EC 4.2.1.99). Catalysed by aconitate hydratase A / 2-methylisocitrate dehydratase: CDL62_03160.
Step 5: (2S,3R)-3-Hydroxybutane-1,2,3-tricarboxylate <=> Succinate. Reaction R00409.
Step 6: Succinate <=> Fumarate. Reaction R02164 (sdhA, CDL62_09125, CDL62_09135), as in step 8 of module M00009.
Step 7: Fumarate <=> (S)-Malate. Reaction R01082 (CDL62_15820, fumC), as in step 9 of module M00009.
Step 8: (S)-Malate <=> Oxaloacetate. Reaction R00342 (mdh), as in step 10 of module M00009.

Glucuronate degradation, glucuronate => pyruvate + glyceraldehyde-3P (module M00061, partly present)
Step 1: D-Glucuronate <=> D-Fructuronate (R01482, EC 5.3.1.12). Catalysed by glucuronate isomerase: CDL62_01210.
Step 2: D-Fructuronate <=> D-Mannonate. Reaction R02454.
Step 3: D-Mannonate <=> 2-Dehydro-3-deoxy-D-gluconate. D-Mannonate <=> 2-Dehydro-3-deoxy-D-gluconate + H2O (R05606, EC 4.2.1.8). Catalysed by mannonate dehydratase: uxuA (CDL62_06760).
Step 4: 2-Dehydro-3-deoxy-D-gluconate <=> 2-Dehydro-3-deoxy-6-phospho-D-gluconate. Reaction R01541 (CDL62_01215, CDL62_01230), as in step 4 of module M00631.
Step 5: 2-Dehydro-3-deoxy-6-phospho-D-gluconate <=> Pyruvate + D-Glyceraldehyde 3-phosphate. Reaction R05605 (CDL62_01220), as in step 5 of module M00631.

Pyridoxal phosphate biosynthesis, erythrose-4P => pyridoxal-P (module M00124, partly present)
Step 1: D-Erythrose 4-phosphate <=> 4-Phospho-D-erythronate. Reaction R01825.
Step 2: 4-Phospho-D-erythronate <=> 2-Oxo-3-hydroxy-4-phosphobutanoate. 4-Phospho-D-erythronate + NAD+ <=> 2-Oxo-3-hydroxy-4-phosphobutanoate + NADH + H+ (R04210, EC 1.1.1.290). Catalysed by erythronate-4-phosphate dehydrogenase: CDL62_07220.
Step 3: 2-Oxo-3-hydroxy-4-phosphobutanoate <=> O-Phospho-4-hydroxy-L-threonine. O-Phospho-4-hydroxy-L-threonine + 2-Oxoglutarate <=> 2-Oxo-3-hydroxy-4-phosphobutanoate + L-Glutamate (R05085, EC 2.6.1.52). Catalysed by phosphoserine aminotransferase: CDL62_17370.
Step 4: O-Phospho-4-hydroxy-L-threonine <=> 2-Amino-3-oxo-4-phosphonooxybutyrate. Reaction R05681.
Step 5: 2-Amino-3-oxo-4-phosphonooxybutyrate <=> 3-Amino-2-oxopropyl phosphate. Reaction R07406.
Step 6: 3-Amino-2-oxopropyl phosphate <=> Pyridoxine phosphate. 3-Amino-2-oxopropyl phosphate + 1-Deoxy-D-xylulose 5-phosphate <=> Pyridoxine phosphate + Orthophosphate + 2 H2O (R05838, EC 2.6.99.2). Catalysed by pyridoxine 5-phosphate synthase: CDL62_04860.
Step 7: Pyridoxine phosphate <=> Pyridoxal phosphate. Pyridoxine phosphate + Oxygen <=> Hydrogen peroxide + Pyridoxal phosphate (R00278, EC 1.4.3.5). Catalysed by pyridoxamine 5'-phosphate oxidase: pdxH (CDL62_07095).

Trehalose biosynthesis, D-glucose-1P => trehalose (module M00565, partly present)
Step 1: D-Glucose 1-phosphate <=> ADP-glucose. Reaction R00948.
Step 2: ADP-glucose <=> Amylose. ADP-glucose + Amylose <=> ADP + Amylose (R02421, EC 2.4.1.21). Catalysed by starch synthase: CDL62_09465.
Step 3: Amylose <=> Starch (R02110, EC 2.4.1.18). Catalysed by 1,4-alpha-glucan branching enzyme: CDL62_10230.
Step 4: Starch <=> Maltodextrin. Starch + n H2O <=> (n+1) Maltodextrin (R11261, EC 3.2.1.68). Catalysed by isoamylase: glgX (CDL62_13745).
Step 5: Maltodextrin <=> 1-alpha-D-[(1->4)-alpha-D-Glucosyl](n-1)-alpha-D-glucopyranoside. Reaction R01824.
Step 6: 1-alpha-D-[(1->4)-alpha-D-Glucosyl](n-1)-alpha-D-glucopyranoside <=> alpha,alpha-Trehalose. 1-alpha-D-[(1->4)-alpha-D-Glucosyl](n-1)-alpha-D-glucopyranoside + H2O <=> alpha,alpha-Trehalose + Maltodextrin (R11256, EC 3.2.1.141). Catalysed by maltooligosyltrehalose trehalohydrolase: treZ (CDL62_13750).

Fatty acid biosynthesis, initiation (module M00082, partly present)
Step 1: Acetyl-CoA <=> Malonyl-CoA. ATP + Acetyl-CoA + HCO3- <=> ADP + Orthophosphate + Malonyl-CoA (R00742, EC 6.4.1.2). Catalysed by acetyl-CoA carboxylase, biotin carboxylase subunit: accC (CDL62_16100).
Step 2: Malonyl-CoA <=> Malonyl-[acyl-carrier protein]. Malonyl-CoA + Acyl-carrier protein <=> CoA + Malonyl-[acyl-carrier protein] (R01626, EC 2.3.1.39). Catalysed by [acyl-carrier-protein] S-malonyltransferase: fabD (CDL62_04665).
Step 3: From the substrate of step 1: Acetyl-CoA <=> Acetyl-[acyl-carrier protein]. Reaction R01624.
Step 4: Acetyl-[acyl-carrier protein] + Malonyl-[acyl-carrier protein] <=> Acetoacetyl-[acp]. Reaction R04355 (fabF), as in step 1 of module M00083.
  Alternative to steps 3-4: Acetyl-CoA + Malonyl-[acyl-carrier protein] <=> Acetoacetyl-[acp]. Acetyl-CoA + Malonyl-[acyl-carrier protein] <=> Acetoacetyl-[acp] + CoA + CO2 (R10707, EC 2.3.1.180). Catalysed by 3-oxoacyl-[acyl-carrier-protein] synthase III: CDL62_07325, CDL62_09680.

UDP-MurNAc biosynthesis, Fru-6P => UDP-MurNAc (module M00995, partly present)
Step 1: D-Fructose 6-phosphate <=> D-Glucosamine 6-phosphate. L-Glutamine + D-Fructose 6-phosphate <=> L-Glutamate + D-Glucosamine 6-phosphate (R00768, EC 2.6.1.16). Catalysed by glutamine---fructose-6-phosphate transaminase (isomerizing): glmS (CDL62_13580).
Step 2: D-Glucosamine 6-phosphate <=> alpha-D-Glucosamine 1-phosphate. Reaction R02060.
Step 3: alpha-D-Glucosamine 1-phosphate <=> N-Acetyl-alpha-D-glucosamine 1-phosphate. Reaction R05332.
Step 4: N-Acetyl-alpha-D-glucosamine 1-phosphate <=> UDP-N-acetyl-alpha-D-glucosamine. Reaction R00416.
Step 5: UDP-N-acetyl-alpha-D-glucosamine <=> UDP-N-acetyl-3-(1-carboxyvinyl)-D-glucosamine. Phosphoenolpyruvate + UDP-N-acetyl-alpha-D-glucosamine <=> UDP-N-acetyl-3-(1-carboxyvinyl)-D-glucosamine + Orthophosphate (R00660, EC 2.5.1.7). Catalysed by UDP-N-acetylglucosamine 1-carboxyvinyltransferase: murA (CDL62_05195).
Step 6: UDP-N-acetyl-3-(1-carboxyvinyl)-D-glucosamine <=> UDP-N-acetylmuramate. UDP-N-acetylmuramate + NAD+ <=> UDP-N-acetyl-3-(1-carboxyvinyl)-D-glucosamine + NADH + H+ (R03191, EC 1.3.1.98). Catalysed by UDP-N-acetylmuramate dehydrogenase: CDL62_09845, CDL62_16030. Alternatively: UDP-N-acetylmuramate + NADP+ <=> UDP-N-acetyl-3-(1-carboxyvinyl)-D-glucosamine + NADPH + H+ (R03192, EC 1.3.1.98). Catalysed by UDP-N-acetylmuramate dehydrogenase: CDL62_09845, CDL62_16030.

UDP-ManNAc3NAcA biosynthesis, UDP-GlcNAc => UDP-ManNAc3NAcA (module M01035, partly present)
Step 1: UDP-N-acetyl-alpha-D-glucosamine <=> UDP-N-acetyl-2-amino-2-deoxy-D-glucuronate. Reaction R00421 (CDL62_08980), as in step 1 of module M01036.
Step 2: UDP-N-acetyl-2-amino-2-deoxy-D-glucuronate <=> UDP-2-acetamido-2-deoxy-alpha-D-ribo-hex-3-uluronate. UDP-N-acetyl-2-amino-2-deoxy-D-glucuronate + NAD+ <=> UDP-2-acetamido-2-deoxy-alpha-D-ribo-hex-3-uluronate + NADH + H+ (R10140, EC 1.1.1.335). Catalysed by UDP-N-acetyl-2-amino-2-deoxyglucuronate dehydrogenase: CDL62_08695.
Step 3: UDP-2-acetamido-2-deoxy-alpha-D-ribo-hex-3-uluronate <=> UDP-2-acetamido-3-amino-2,3-dideoxy-alpha-D-glucuronate. UDP-2-acetamido-2-deoxy-alpha-D-ribo-hex-3-uluronate + L-Glutamate <=> UDP-2-acetamido-3-amino-2,3-dideoxy-alpha-D-glucuronate + 2-Oxoglutarate (R10141, EC 2.6.1.98). Catalysed by UDP-2-acetamido-2-deoxy-ribo-hexuluronate aminotransferase: CDL62_08685.
Step 4: UDP-2-acetamido-3-amino-2,3-dideoxy-alpha-D-glucuronate <=> UDP-2,3-diacetamido-2,3-dideoxy-alpha-D-glucuronate. Acetyl-CoA + UDP-2-acetamido-3-amino-2,3-dideoxy-alpha-D-glucuronate <=> CoA + UDP-2,3-diacetamido-2,3-dideoxy-alpha-D-glucuronate (R10100, EC 2.3.1.201). Catalysed by UDP-2-acetamido-3-amino-2,3-dideoxy-glucuronate N-acetyltransferase: CDL62_08690.
Step 5: UDP-2,3-diacetamido-2,3-dideoxy-alpha-D-glucuronate <=> UDP-2,3-diacetamido-2,3-dideoxy-alpha-D-mannuronate. Reaction R09600.

Phenylalanine biosynthesis, chorismate => phenylpyruvate => phenylalanine (module M00024, partly present)
Step 1: Chorismate <=> Prephenate (R01715, EC 5.4.99.5). Catalysed by chorismate mutase: CDL62_02660.
Step 2: Prephenate <=> Phenylpyruvate. Prephenate <=> Phenylpyruvate + H2O + CO2 (R01373, EC 4.2.1.51). Catalysed by prephenate dehydratase: CDL62_02670.
Step 3: Phenylpyruvate <=> L-Phenylalanine. L-Phenylalanine + 2-Oxoglutarate <=> Phenylpyruvate + L-Glutamate (R00694, EC 2.6.1.1, 2.6.1.9). Catalysed by aspartate aminotransferase: CDL62_05340; histidinol-phosphate aminotransferase: hisC.

Methionine degradation (module M00035, partly present)
Step 1: L-Methionine <=> S-Adenosyl-L-methionine. Orthophosphate + Diphosphate + S-Adenosyl-L-methionine <=> ATP + L-Methionine + H2O (R00177, EC 2.5.1.6). Catalysed by S-adenosylmethionine synthetase: CDL62_08675.
Step 2: S-Adenosyl-L-methionine <=> S-Adenosyl-L-homocysteine. S-Adenosyl-L-methionine + DNA cytosine <=> S-Adenosyl-L-homocysteine + 5-Methylcytosine in DNA (R04858, EC 2.1.1.37). Catalysed by DNA (cytosine-5)-methyltransferase 1: CDL62_00705, CDL62_14765, CDL62_15470, CDL62_15555.
Step 3: S-Adenosyl-L-homocysteine <=> L-Homocysteine. S-Adenosyl-L-homocysteine + H2O <=> Adenosine + L-Homocysteine (R00192, EC 3.13.2.1). Catalysed by adenosylhomocysteinase: CDL62_06540.
Step 4: L-Serine + L-Homocysteine <=> L-Cystathionine. Reaction R01290.

Assimilatory sulfate reduction, sulfate => H2S (module M00176, partly present)
Step 1: Sulfate <=> Adenylyl sulfate. ATP + Sulfate <=> Diphosphate + Adenylyl sulfate (R00529, EC 2.7.7.4). Catalysed by sulfate adenylyltransferase subunit 1: CDL62_13525; sulfate adenylyltransferase subunit 2: CDL62_13520.
Step 2: Adenylyl sulfate <=> 3'-Phosphoadenylyl sulfate. Reaction R00509.
Step 3: 3'-Phosphoadenylyl sulfate <=> Sulfite. Thioredoxin + 3'-Phosphoadenylyl sulfate <=> Thioredoxin disulfide + Sulfite + Adenosine 3',5'-bisphosphate (R02021, EC 1.8.4.8). Catalysed by phosphoadenosine phosphosulfate reductase: CDL62_08040.
Step 4: Sulfite <=> Hydrogen sulfide. Hydrogen sulfide + 3 NADP+ + 3 H2O <=> Sulfite + 3 NADPH + 3 H+ (R00858, EC 1.8.1.2). Catalysed by sulfite reductase (NADPH) flavoprotein alpha-component: CDL62_02415, CDL62_02835; sulfite reductase (NADPH) hemoprotein beta-component: cysI (CDL62_02840).

Galactose degradation, Leloir pathway, galactose => alpha-D-glucose-1P (module M00632, partly present)
Step 1: D-Galactose <=> alpha-D-Galactose (R10619, EC 5.1.3.3). Catalysed by aldose 1-epimerase: CDL62_06115, CDL62_06455.
Step 2: alpha-D-Galactose <=> alpha-D-Galactose 1-phosphate. ATP + alpha-D-Galactose <=> ADP + alpha-D-Galactose 1-phosphate (R01092, EC 2.7.1.6). Catalysed by galactokinase: CDL62_06460.
Step 3: alpha-D-Galactose 1-phosphate + UDP-glucose <=> UDP-alpha-D-galactose + D-Glucose 1-phosphate. Reaction R00955.
Step 4: UDP-alpha-D-galactose <=> UDP-glucose. UDP-glucose <=> UDP-alpha-D-galactose (R00291, EC 5.1.3.2). Catalysed by UDP-glucose 4-epimerase: galE (CDL62_13565).

Guanine ribonucleotide degradation, GMP => Urate (module M00959, partly present)
Step 1: GMP <=> Guanosine. GMP + H2O <=> Guanosine + Orthophosphate (R01227, EC 3.1.3.5). Catalysed by 5'-nucleotidase: CDL62_01965; 5'/3'-nucleotidase: CDL62_01570.
Step 2: Guanosine <=> Guanine. Guanosine + Orthophosphate <=> Guanine + alpha-D-Ribose 1-phosphate (R02147, EC 2.4.2.1). Catalysed by purine-nucleoside phosphorylase: CDL62_09350.
Step 3: Guanine <=> Xanthine. Guanine + H2O <=> Xanthine + Ammonia (R01676, EC 3.5.4.3). Catalysed by guanine deaminase: CDL62_08995.
Step 4: Xanthine <=> Urate. Reaction R02103 or R02107.

Thiamine salvage pathway, HMP/HET => TMP (module M00899, partly present)
Step 1: 5-(2-Hydroxyethyl)-4-methylthiazole <=> 4-Methyl-5-(2-phosphooxyethyl)thiazole. Reaction R04448.
Step 2: New starting compound: 4-Amino-5-hydroxymethyl-2-methylpyrimidine <=> 4-Amino-2-methyl-5-(phosphooxymethyl)pyrimidine. ATP + 4-Amino-5-hydroxymethyl-2-methylpyrimidine <=> ADP + 4-Amino-2-methyl-5-(phosphooxymethyl)pyrimidine (R03471, EC 2.7.1.49). Catalysed by hydroxymethylpyrimidine/phosphomethylpyrimidine kinase: CDL62_13020.
Step 3: 4-Amino-2-methyl-5-(phosphooxymethyl)pyrimidine <=> 4-Amino-5-hydroxymethyl-2-methylpyrimidine diphosphate. Reaction R04509 (CDL62_13020), as in step 7 of module M00127.
Step 4: 4-Amino-5-hydroxymethyl-2-methylpyrimidine diphosphate + 4-Methyl-5-(2-phosphooxyethyl)thiazole <=> Thiamin monophosphate. 4-Amino-5-hydroxymethyl-2-methylpyrimidine diphosphate + 4-Methyl-5-(2-phosphooxyethyl)thiazole <=> Diphosphate + Thiamin monophosphate (R03223, EC 2.5.1.3). Catalysed by thiamine-phosphate pyrophosphorylase: CDL62_13015, CDL62_13025.

Propanoyl-CoA metabolism, propanoyl-CoA => succinyl-CoA (module M00741, partly present)
Step 1: Propanoyl-CoA <=> (S)-Methylmalonyl-CoA. Reaction R01859.
Step 2: (S)-Methylmalonyl-CoA <=> (R)-Methylmalonyl-CoA. (R)-Methylmalonyl-CoA <=> (S)-Methylmalonyl-CoA (R02765, EC 5.1.99.1). Catalysed by methylmalonyl-CoA/ethylmalonyl-CoA epimerase: mce (CDL62_18140).
Step 3: (R)-Methylmalonyl-CoA <=> Succinyl-CoA (R00833, EC 5.4.99.2). Catalysed by methylmalonyl-CoA mutase: CDL62_05665, CDL62_05675.

Glycogen degradation, glycogen => glucose-6P (module M00855, partly present)
Step 1: Starch <=> D-Glucose 1-phosphate. Starch + Orthophosphate <=> Amylose + D-Glucose 1-phosphate (R02111, EC 2.4.1.1). Catalysed by glycogen phosphorylase/synthase: CDL62_10235.
Step 2: D-Glucose 1-phosphate <=> D-Glucose 6-phosphate (R08639, EC 5.4.2.2). Catalysed by phosphoglucomutase: CDL62_17490.

dTDP-L-olivose biosynthesis (module M00801, partly present)
Step 1: dTDP-4-oxo-6-deoxy-D-glucose <=> dTDP-3,4-dioxo-2,6-dideoxy-D-glucose. dTDP-4-oxo-6-deoxy-D-glucose <=> dTDP-3,4-dioxo-2,6-dideoxy-D-glucose + H2O (R05518, EC 4.2.1.159). Catalysed by dTDP-4-dehydro-6-deoxy-alpha-D-glucopyranose 2,3-dehydratase: CDL62_18260.
Step 2: dTDP-3,4-dioxo-2,6-dideoxy-D-glucose <=> dTDP-4-oxo-2,6-dideoxy-D-glucose. dTDP-3,4-dioxo-2,6-dideoxy-D-glucose + NADPH + H+ <=> dTDP-4-oxo-2,6-dideoxy-D-glucose + NADP+ (R05526, EC 1.1.1.384). Catalysed by dTDP-3,4-didehydro-2,6-dideoxy-alpha-D-glucose 3-reductase: CDL62_18265.
Step 3: dTDP-4-oxo-2,6-dideoxy-D-glucose <=> dTDP-4-oxo-2,6-dideoxy-L-mannose. Reaction R08597.
Step 4: dTDP-4-oxo-2,6-dideoxy-L-mannose <=> dTDP-L-olivose. Reaction R06434.

CMP-Neu5Ac biosynthesis, bacteria, UDP-GlcNAc => CMP-Neu5Ac (module M00922, partly present)
Step 1: UDP-N-acetyl-alpha-D-glucosamine <=> N-Acetyl-D-mannosamine. UDP-N-acetyl-alpha-D-glucosamine + H2O <=> N-Acetyl-D-mannosamine + UDP (R00414, EC 3.2.1.183). Catalysed by UDP-N-acetylglucosamine 2-epimerase (hydrolysing): neuC (CDL62_03675).
Step 2: N-Acetyl-D-mannosamine <=> N-Acetylneuraminate. N-Acetylneuraminate + Orthophosphate <=> N-Acetyl-D-mannosamine + Phosphoenolpyruvate + H2O (R01804, EC 2.5.1.56). Catalysed by N-acetylneuraminate synthase: CDL62_03680.
Step 3: N-Acetylneuraminate <=> CMP-N-acetylneuraminate. Reaction R01117.

UDP-Xyl/L-Ara biosynthesis, UDP-Glc => UDP-Xyl => UDP-L-Ala (module M00997, partly present)
Step 1: UDP-glucose <=> UDP-glucuronate. UDP-glucose + H2O + 2 NAD+ <=> UDP-glucuronate + 2 NADH + 2 H+ (R00286, EC 1.1.1.22). Catalysed by UDPglucose 6-dehydrogenase: CDL62_17465.
Step 2: UDP-glucuronate <=> UDP-D-xylose. UDP-glucuronate <=> UDP-D-xylose + CO2 (R01384, EC 4.1.1.35). Catalysed by UDP-glucuronate decarboxylase: CDL62_17470.
Step 3: UDP-D-xylose <=> UDP-L-arabinose. Reaction R01473.

Further reactions
  3-Oxopropanoate <=> 3-Hydroxypropanoate. 3-Hydroxypropanoate + NADP+ <=> 3-Oxopropanoate + NADPH + H+ (R09289, EC 1.1.1.-). Catalysed by 3-hydroxy acid dehydrogenase / malonic semialdehyde reductase: CDL62_11830.
  2-Oxoglutarate + Acetyl-CoA <=> (R)-2-Hydroxybutane-1,2,4-tricarboxylate. Acetyl-CoA + H2O + 2-Oxoglutarate <=> (R)-2-Hydroxybutane-1,2,4-tricarboxylate + CoA (R00271, EC 2.3.3.14). Catalysed by homocitrate synthase NifV: CDL62_03355.
  (2S)-Ethylmalonyl-CoA <=> (2R)-Ethylmalonyl-CoA (R09979, EC 5.1.99.1). Catalysed by methylmalonyl-CoA/ethylmalonyl-CoA epimerase: mce.
  2-Oxoglutarate <=> L-Glutamate. L-Glutamate + NADP+ + H2O <=> 2-Oxoglutarate + Ammonia + NADPH + H+ (R00248, EC 1.4.1.13, 1.4.1.4). Catalysed by glutamate dehydrogenase (NADP+): CDL62_10610, CDL62_14145; glutamate synthase (NADPH) large chain: CDL62_11350; glutamate synthase (NADPH) small chain: gltA (CDL62_00050), CDL62_11355.
  D-Erythrose 4-phosphate + Glycerone phosphate <=> Sedoheptulose 1,7-bisphosphate. Sedoheptulose 1,7-bisphosphate <=> Glycerone phosphate + D-Erythrose 4-phosphate (R01829, EC 4.1.2.13). Catalysed by fructose-bisphosphate aldolase, class II: fba.
  5'-Methylthioadenosine <=> 5-Methylthio-D-ribose. 5'-Methylthioadenosine + H2O <=> Adenine + 5-Methylthio-D-ribose (R01401, EC 3.2.2.16). Catalysed by 5'-methylthioadenosine nucleosidase: CDL62_13135.
  Sirohydrochlorin <=> Cobalt-sirohydrochlorin. Sirohydrochlorin + Cobalt ion <=> Cobalt-sirohydrochlorin + 2 H+ (R05807, EC 4.99.1.3). Catalysed by sirohydrochlorin cobaltochelatase: CDL62_03490.
  Cobalt-sirohydrochlorin <=> Cobalt-factor III. Cobalt-sirohydrochlorin + S-Adenosyl-L-methionine <=> Cobalt-factor III + S-Adenosyl-L-homocysteine (R05808, EC 2.1.1.151). Catalysed by precorrin-2/cobalt-factor-2 C20-methyltransferase: cobI (CDL62_03475).
  Cobalt-precorrin 5B <=> Cobalt-precorrin 6. Cobalt-precorrin 5B + S-Adenosyl-L-methionine <=> Cobalt-precorrin 6 + S-Adenosyl-L-homocysteine (R07773, EC 2.1.1.195). Catalysed by cobalt-precorrin-5B (C1)-methyltransferase: CDL62_03445.
  Cobalt-dihydro-precorrin 6 <=> Cobalt-precorrin 7. Cobalt-dihydro-precorrin 6 + S-Adenosyl-L-methionine <=> Cobalt-precorrin 7 + S-Adenosyl-L-homocysteine + CO2 (R07774, EC 2.1.1.196). Catalysed by precorrin-6B C5,15-methyltransferase / cobalt-precorrin-6B C5,C15-methyltransferase: CDL62_03465.
  Cobalt-precorrin 7 <=> Cobalt-precorrin 8. Cobalt-precorrin 7 + S-Adenosyl-L-methionine <=> Cobalt-precorrin 8 + S-Adenosyl-L-homocysteine (R07775, EC 2.1.1.289). Catalysed by precorrin-6B C5,15-methyltransferase / cobalt-precorrin-6B C5,C15-methyltransferase: CDL62_03465.
  (R)-Mevalonate <=> (R)-5-Phosphomevalonate. ATP + (R)-Mevalonate <=> ADP + (R)-5-Phosphomevalonate (R02245, EC 2.7.1.36). Catalysed by mevalonate kinase: CDL62_00350.
  5-Oxopentanoate <=> Glutarate. 5-Oxopentanoate + NAD+ + H2O <=> Glutarate + NADH + H+ (R02401, EC 1.2.1.20). Catalysed by succinate-semialdehyde dehydrogenase / glutarate-semialdehyde dehydrogenase: CDL62_06795.
  Precorrin 2 <=> Precorrin 3A. S-Adenosyl-L-methionine + Precorrin 2 <=> S-Adenosyl-L-homocysteine + Precorrin 3A + H+ (R03948, EC 2.1.1.130). Catalysed by precorrin-2/cobalt-factor-2 C20-methyltransferase: cobI.
  Precorrin 6Y <=> Precorrin 8X. 2 S-Adenosyl-L-methionine + Precorrin 6Y <=> 2 S-Adenosyl-L-homocysteine + Precorrin 8X + CO2 (R05149, EC 2.1.1.132). Catalysed by precorrin-6B C5,15-methyltransferase / cobalt-precorrin-6B C5,C15-methyltransferase: CDL62_03465.
  Uridine <=> alpha-D-Ribose 1-phosphate. Uridine + Orthophosphate <=> Uracil + alpha-D-Ribose 1-phosphate (R01876, EC 2.4.2.3). Catalysed by uridine phosphorylase: CDL62_13440.
  D-Ribulose 1-phosphate <=> Glycerone phosphate. D-Ribulose 1-phosphate <=> Glycerone phosphate + Glycolaldehyde (R12696, EC 4.1.2.17). Catalysed by L-fuculose-phosphate aldolase: CDL62_02140.
  2-Methoxy-6-all-trans-polyprenyl-1,4-benzoquinol <=> 5-Methoxy-2-methyl-3-(all-trans-polyprenyl)benzene-1,4-diol. S-Adenosyl-L-methionine + 2-Methoxy-6-all-trans-polyprenyl-1,4-benzoquinol <=> S-Adenosyl-L-homocysteine + 5-Methoxy-2-methyl-3-(all-trans-polyprenyl)benzene-1,4-diol (R09737, EC 2.1.1.201). Catalysed by demethylmenaquinone methyltransferase / 2-methoxy-6-polyprenyl-1,4-benzoquinol methylase: CDL62_11840.
  D-Glucuronate <=> L-Gulonate. L-Gulonate + NADP+ <=> D-Glucuronate + NADPH + H+ (R01481, EC 1.1.1.2). Catalysed by alcohol dehydrogenase (NADP+): CDL62_06350.
  (GlcA)2 (GlcN)1 (GlcNAc)1 (LIdoA)1 (S)4 <=> (GlcA)2 (GlcN)1 (GlcNAc)1 (LIdoA)1 (S)3. G13034 + H2O <=> G13035 + Sulfate (R07812, EC 3.1.6.13). Catalysed by iduronate 2-sulfatase: CDL62_09655.
  (GlcA)2 (GlcN)1 (GlcNAc)1 (S)3 <=> (GlcA)2 (GlcN)1 (GlcNAc)1 (S)2. G13036 + H2O <=> G13037 + Sulfate (R07814, EC 3.10.1.1). Catalysed by N-sulfoglucosamine sulfohydrolase: CDL62_09660.
  Phenylacetic acid <=> Phenylacetyl-CoA. ATP + Phenylacetic acid + CoA <=> AMP + Diphosphate + Phenylacetyl-CoA (R02539, EC 6.2.1.30). Catalysed by phenylacetate-CoA ligase: CDL62_01490.
  (3S)-3-Hydroxyadipyl-CoA <=> 3-Oxoadipyl-CoA. (3S)-3-Hydroxyadipyl-CoA + NAD+ <=> 3-Oxoadipyl-CoA + NADH + H+ (R06941, EC 1.1.1.157). Catalysed by 3-hydroxybutyryl-CoA dehydrogenase: CDL62_16320.
  Glycine <=> Iminoglycine. Glycine + Oxygen <=> Iminoglycine + Hydrogen peroxide (R07463, EC 1.4.3.19). Catalysed by glycine oxidase: CDL62_16710.
  L-Leucine <=> 4-Methyl-2-oxopentanoate. L-Leucine + 2-Oxoglutarate <=> 4-Methyl-2-oxopentanoate + L-Glutamate (R01090, EC 2.6.1.42). Catalysed by branched-chain amino acid aminotransferase: CDL62_08225, CDL62_18425.
  4-Methyl-2-oxopentanoate + Thiamin diphosphate <=> 3-Methyl-1-hydroxybutyl-ThPP + CO2 (R07601, EC 1.2.4.4). Catalysed by 2-oxoisovalerate dehydrogenase E1 component: CDL62_02175, CDL62_16610.
  3-Methyl-1-hydroxybutyl-ThPP + Enzyme N6-(lipoyl)lysine <=> [Dihydrolipoyllysine-residue (2-methylpropanoyl)transferase] S-(3-methylbutanoyl)dihydrolipoyllysine + Thiamin diphosphate (R07602, EC 1.2.4.4). Catalysed by 2-oxoisovalerate dehydrogenase E1 component: CDL62_02175, CDL62_16610.
  3-Methylcrotonyl-CoA <=> 3-Methylglutaconyl-CoA. ATP + 3-Methylcrotonyl-CoA + HCO3- <=> ADP + Orthophosphate + 3-Methylglutaconyl-CoA (R04138, EC 6.4.1.4). Catalysed by 3-methylcrotonyl-CoA carboxylase beta subunit: CDL62_00135.
  3-Methylglutaconyl-CoA <=> (S)-3-Hydroxy-3-methylglutaryl-CoA. (S)-3-Hydroxy-3-methylglutaryl-CoA <=> 3-Methylglutaconyl-CoA + H2O (R02085, EC 4.2.1.18). Catalysed by methylglutaconyl-CoA hydratase: CDL62_00140.
  Oxaloacetate <=> L-Aspartate. L-Aspartate + 2-Oxoglutarate <=> Oxaloacetate + L-Glutamate (R00355, EC 2.6.1.1). Catalysed by aspartate aminotransferase: CDL62_05340.
  Indoleglycerol phosphate <=> Indole. Indoleglycerol phosphate <=> Indole + D-Glyceraldehyde 3-phosphate (R02340, EC 4.2.1.20). Catalysed by tryptophan synthase alpha chain: CDL62_05015; tryptophan synthase beta chain: trpB.
  Nitrogen <=> Ammonia. 16 ATP + Nitrogen + 8 Reduced ferredoxin + 8 H+ + 16 H2O <=> 16 Orthophosphate + 16 ADP + 8 Oxidized ferredoxin + 2 Ammonia + Hydrogen (R05185, EC 1.18.6.1). Catalysed by nitrogenase molybdenum-iron protein alpha chain: nifD (CDL62_03320); nitrogenase iron protein NifH: nifH (CDL62_03305); nitrogenase molybdenum-iron protein beta chain: CDL62_03325.
  L-2-Amino-6-oxoheptanedioate <=> meso-2,6-Diaminoheptanedioate. meso-2,6-Diaminoheptanedioate + NADP+ + H2O <=> L-2-Amino-6-oxoheptanedioate + Ammonia + NADPH + H+ (R02755, EC 1.4.1.16). Catalysed by diaminopimelate dehydrogenase: CDL62_00300.
  L-Gulonate <=> L-Gulono-1,4-lactone. L-Gulono-1,4-lactone + H2O <=> L-Gulonate (R02933, EC 3.1.1.17). Catalysed by gluconolactonase: CDL62_13230.
  5,10-Methylenetetrahydrofolate <=> 5-Methyltetrahydrofolate. 5-Methyltetrahydrofolate + NAD+ <=> 5,10-Methylenetetrahydrofolate + NADH + H+ (R07168, EC 1.5.1.54). Catalysed by methylenetetrahydrofolate reductase (NADH): metF (CDL62_06790).
  (R)-5-Diphosphomevalonate <=> Isopentenyl diphosphate. ATP + (R)-5-Diphosphomevalonate <=> ADP + Orthophosphate + Isopentenyl diphosphate + CO2 (R01121, EC 4.1.1.33). Catalysed by diphosphomevalonate decarboxylase: mvaD (CDL62_00355).
  IMP <=> Inosine. IMP + H2O <=> Inosine + Orthophosphate (R01126, EC 3.1.3.5). Catalysed by 5'-nucleotidase: CDL62_01965; 5'/3'-nucleotidase: CDL62_01570.
  AMP <=> Adenosine. AMP + H2O <=> Adenosine + Orthophosphate (R00183, EC 3.1.3.5). Catalysed by 5'-nucleotidase: CDL62_01965; 5'/3'-nucleotidase: CDL62_01570.
  Inosine <=> Hypoxanthine. Inosine + Orthophosphate <=> Hypoxanthine + alpha-D-Ribose 1-phosphate (R01863, EC 2.4.2.1). Catalysed by purine-nucleoside phosphorylase: CDL62_09350.
  Thiamin monophosphate <=> Thiamine. Thiamin monophosphate + H2O <=> Thiamine + Orthophosphate (R02135, EC 3.1.3.1, 3.1.3.100). Catalysed by alkaline phosphatase: CDL62_03045; ribosome biogenesis GTPase / thiamine phosphate phosphatase: rsgA (CDL62_09705).
  5,6-Dihydrouracil <=> 3-Ureidopropionate. 5,6-Dihydrouracil + H2O <=> 3-Ureidopropionate (R02269, EC 3.5.2.2). Catalysed by dihydropyrimidinase: CDL62_15980.
  (R)-5,6-Dihydrothymine <=> (R)-3-Ureidoisobutyrate. (R)-5,6-Dihydrothymine + H2O <=> (R)-3-Ureidoisobutyrate (R03055, EC 3.5.2.2). Catalysed by dihydropyrimidinase: CDL62_15980.
  Dethiobiotin <=> Biotin. Dethiobiotin + Sulfur donor + 2 S-Adenosyl-L-methionine + 2 e- + 2 H+ <=> Biotin + 2 L-Methionine + 2 5'-Deoxyadenosine (R01078, EC 2.8.1.6). Catalysed by biotin synthase: CDL62_01505.
  L-Threonine <=> 2-Oxobutanoate. L-Threonine <=> 2-Oxobutanoate + Ammonia (R00996, EC 4.3.1.19). Catalysed by threonine dehydratase: CDL62_04670.
  (Gal)1 (GlcNAc)2 (S)1 <=> (Gal)1 (GlcNAc)1 (S)1. G13074 + H2O <=> G01391 + N-Acetyl-D-glucosamine (R07809, EC 3.2.1.52). Catalysed by hexosaminidase: CDL62_14210.
  (Gal)1 (GlcNAc)2 (S)2 <=> (Gal)1 (GlcNAc)1 (S)1. G13073 + H2O <=> G01391 + N-Acetyl-D-glucosamine 6-sulfate (R07810, EC 3.2.1.52). Catalysed by hexosaminidase: CDL62_14210.
  7,8-Dihydroneopterin 3'-triphosphate <=> 6-Pyruvoyltetrahydropterin. 7,8-Dihydroneopterin 3'-triphosphate <=> 6-Pyruvoyltetrahydropterin + Triphosphate (R04286, EC 4.2.3.12). Catalysed by 6-pyruvoyltetrahydropterin/6-carboxytetrahydropterin synthase: CDL62_07935.
  N-Acetyl-D-mannosamine 6-phosphate <=> N-Acetylneuraminate 9-phosphate. N-Acetylneuraminate 9-phosphate + Orthophosphate <=> N-Acetyl-D-mannosamine 6-phosphate + Phosphoenolpyruvate + H2O (R04435, EC 2.5.1.56). Catalysed by N-acetylneuraminate synthase: CDL62_03680.
  Ammonia <=> L-Glutamine. ATP + L-Glutamate + Ammonia <=> ADP + Orthophosphate + L-Glutamine (R00253, EC 6.3.1.2). Catalysed by glutamine synthetase: CDL62_11360.
  (2R)-3-Sulfolactate <=> 3-Sulfopyruvate. (2R)-3-Sulfolactate + NAD+ <=> 3-Sulfopyruvate + NADH + H+ (R07136, EC 1.1.1.37). Catalysed by malate dehydrogenase: mdh.
  N-Acetylornithine <=> L-Ornithine. N-Acetylornithine + H2O <=> Acetate + L-Ornithine (R00669, EC 3.5.1.16). Catalysed by acetylornithine deacetylase: CDL62_05575.
  L-Tyrosine <=> 3-(4-Hydroxyphenyl)pyruvate. L-Tyrosine + 2-Oxoglutarate <=> 3-(4-Hydroxyphenyl)pyruvate + L-Glutamate (R00734, EC 2.6.1.1, 2.6.1.9). Catalysed by aspartate aminotransferase: CDL62_05340; histidinol-phosphate aminotransferase: hisC.
  O-Phospho-L-homoserine <=> L-Threonine. O-Phospho-L-homoserine + H2O <=> L-Threonine + Orthophosphate (R01466, EC 4.2.3.1). Catalysed by threonine synthase: CDL62_16535.
  L-Ribulose 5-phosphate <=> D-Xylulose 5-phosphate (R05850, EC 5.1.3.4). Catalysed by L-ribulose-5-phosphate 4-epimerase: araD (CDL62_06470).
  (GalNAc)2 (GlcA)1 (LIdoA)1 (S)3 <=> (GalNAc)2 (GlcA)1 (LIdoA)1 (S)2. G13041 + H2O <=> G13042 + Sulfate (R07821, EC 3.1.6.13). Catalysed by iduronate 2-sulfatase: CDL62_09655.
  UDP-glucose <=> Amylose. UDP-glucose + Amylose <=> UDP + Amylose (R00292, EC 2.4.1.11). Catalysed by glycogen phosphorylase/synthase: CDL62_10235.
  L-Serine <=> Pyruvate. L-Serine <=> Pyruvate + Ammonia (R00220, EC 4.3.1.19). Catalysed by threonine dehydratase: CDL62_04670.
  L-Glutamate + L-Cysteine <=> gamma-L-Glutamyl-L-cysteine. ATP + L-Glutamate + L-Cysteine <=> ADP + Orthophosphate + gamma-L-Glutamyl-L-cysteine (R00894, EC 6.3.2.2). Catalysed by glutamate---cysteine ligase: CDL62_00385.
  Decaprenol phosphate + UDP-N-acetyl-D-glucosamine <=> GlcNAc-pyrophosphoryldecaprenol. UDP-N-acetyl-D-glucosamine + Decaprenol phosphate <=> UMP + GlcNAc-pyrophosphoryldecaprenol (R12075, EC 2.7.8.35). Catalysed by UDP-GlcNAc:undecaprenyl-phosphate/decaprenyl-phosphate GlcNAc-1-phosphate transferase: CDL62_16015.
  1D-myo-Inositol 3-phosphate <=> myo-Inositol. 1D-myo-Inositol 3-phosphate + H2O <=> myo-Inositol + Orthophosphate (R01187, EC 3.1.3.25). Catalysed by myo-inositol-1(or 4)-monophosphatase: CDL62_11235.
  L-Arginine <=> Agmatine. L-Arginine <=> Agmatine + CO2 (R00566, EC 4.1.1.19). Catalysed by arginine decarboxylase: CDL62_01885.
  1-Acyl-sn-glycerol 3-phosphate <=> Phosphatidate. Phosphatidate + CoA <=> 1-Acyl-sn-glycerol 3-phosphate + Acyl-CoA (R02241, EC 2.3.1.51). Catalysed by 1-acyl-sn-glycerol-3-phosphate acyltransferase: CDL62_16445, CDL62_16625.
  N-Acetylmuramic acid alpha-1-phosphate <=> UDP-N-acetylmuramate. N-Acetylmuramic acid alpha-1-phosphate + UTP <=> UDP-N-acetylmuramate + Diphosphate (R11025, EC 2.7.7.99). Catalysed by N-acetyl-alpha-D-muramate 1-phosphate uridylyltransferase: CDL62_14355.
  Succinate semialdehyde <=> Succinate. Succinate semialdehyde + NAD+ + H2O <=> Succinate + NADH + H+ (R00713, EC 1.2.1.16). Catalysed by succinate-semialdehyde dehydrogenase / glutarate-semialdehyde dehydrogenase: CDL62_06795.
